AGORA2 Enterococcus faecalis B3196: genome-scale metabolic model of Enterococcus faecalis B3196 (version 2.01)
AGORA2 reconstructs the metabolism of human-associated microbes: drafts from KBase/ModelSEED refined with the DEMETER pipeline (Heinken et al. 2023, PMID 36658342).

The model has 1233 reactions, 1065 metabolites and 788 genes. Metabolites by compartment: cytosol 900, extracellular space 165.

Subsystems (reactions, genes):
- Exchange/demand reaction: 180, 126
- Transport, extracellular: 174, 181
- Glycerophospholipid metabolism: 155, 21
- Fatty acid synthesis: 109, 6
- Nucleotide interconversion: 71, 37
- Cell wall biosynthesis: 64, 29
- Glycolysis/gluconeogenesis: 30, 36
- Ubiquinone and other terpenoid-quinone biosynthesis: 24, 11
- Folate metabolism: 22, 17
- Pyrimidine synthesis: 22, 16
- Pentose phosphate pathway: 20, 16
- Peptide metabolism: 18, 2
- Pyruvate metabolism: 17, 23
- Pyrimidine catabolism: 16, 12
- Valine, leucine, and isoleucine metabolism: 14, 7
- Arginine and proline metabolism: 14, 19
- Purine catabolism: 12, 12
- Aminosugar metabolism: 12, 16
- Terpenoid backbone biosynthesis: 12, 6
- Vitamin B12 metabolism: 11, 1
- CoA synthesis: 11, 12
- Purine synthesis: 11, 12
- Methionine and cysteine metabolism: 11, 16
- Reactions with no subsystem: 11, 10
- Phenylalanine metabolism: 11, 14
- Fructose and mannose metabolism: 11, 9
- NAD metabolism: 11, 9
- Glycine, serine, alanine, and threonine metabolism: 10, 8
- Starch and sucrose metabolism: 10, 12
- Thiamine metabolism: 9, 10
- Galactose metabolism: 8, 13
- Lysine metabolism: 7, 6
- Pentose and glucuronate interconversions: 7, 9
- Heme synthesis: 7, 2
- Alanine and aspartate metabolism: 6, 7
- Glutamate metabolism: 6, 6
- Drug metabolism: 6, 7
- Vitamin B2 metabolism: 6, 7
- Tyrosine metabolism: 5, 6
- Squalene and cholesterol synthesis: 5, 5
- Propanoate metabolism: 4, 4
- Nucleotide salvage pathway: 4, 4
- Glutathione metabolism: 4, 4
- Citric acid cycle: 4, 6
- Cholesterol metabolism: 4, 5
- Urea cycle: 4, 1
- Fatty acid oxidation: 3, 5
- Butanoate metabolism: 3, 2
- Plant polysaccharide degradation: 3, 0
- Inositol phosphate metabolism: 3, 1
- Glyoxylate and dicarboxylate metabolism: 3, 2
- ROS detoxification: 3, 3
- Benzoate degradation: 2, 2
- Vitamin B6 metabolism: 2, 1
- Nucleotide sugar metabolism: 2, 3
- tRNA Charging: 2, 1
- Selenoamino acid metabolism: 2, 2
- Unassigned: 2, 5
- Aminobenzoate degradation: 1, 1
- Ascorbate and aldarate metabolism: 1, 1
- Beta-alanine metabolism: 1, 1
- Biotin metabolism: 1, 3
- Heparan sulfate degradation: 1, 3
- Tetrahydrobiopterin metabolism: 1, 1
- Miscellaneous: 1, 0
- Biosynthesis of siderophore group nonribosomal peptides: 1, 1
- Oxidative phosphorylation: 1, 1
- Lipoate metabolism: 1, 2
- Lipopolysaccharide biosynthesis: 1, 1
- Others: 1, 1
- Sulfur metabolism: 1, 2